One subsystem of filtered-Reactions.tbl (DriesClose/Validation-PaRMMoSaHN), a genome-scale metabolic model of an organism or community that the file does not name: 4 reactions and 4 genes.

reaction | equation | compartment | EC | gene rule | PMID
UTP:alpha-D-glucose-1-phosphate uridylyltransferase | UTP + Glucose-1-phosphate ⇌ PPi + UDP-glucose | cytosol | 2.7.7.64, 2.7.7.9 | EGBHEG_08060 or EGBHEG_22175 | -
UDPglucose 4-epimerase | UDP-glucose ⇌ UDP-galactose | cytosol | 5.1.3.2 | EGBHEG_07370 or EGBHEG_09190 | -
UDP-N-acetyl-D-glucosamine 4-epimerase | UDP-N-acetylglucosamine ⇌ UDP-N-acetyl-D-galactosamine | cytosol | 5.1.3.7 | EGBHEG_07370 or EGBHEG_09190 | -
dTDPglucose 4-epimerase | dTDPglucose ⇌ dTDP-galactose | cytosol | 5.1.3.2 | EGBHEG_07370 or EGBHEG_09190 | -

Genes: EGBHEG_08060, EGBHEG_22175, EGBHEG_07370, EGBHEG_09190

Subsystem: stachyose degradation